halo_metacyc_kegg (Halo-GEM): Pyruvate metabolism
Organism: an organism that the file does not name
4 reactions and 5 genes.

- acetate + ATP ⇌ acetyl AMP + diphosphate in the system. ATP:acetate adenylyltransferase (EC 6.2.1.1), encoded by TD01GL001302.
- acetyl AMP + coenzyme A ⇌ acetyl-CoA + AMP in the system. acetyl adenylate:CoA acetyltransferase (EC 6.2.1.1), encoded by TD01GL001302.
- Nucleoside triphosphate + pyruvate ⇌ NDP + phosphoenolpyruvate in the system. NTP:pyruvate O2-phosphotransferase (EC 2.7.1.40), encoded by TD01GL003014 or TD01GL001411.
- Enzyme N6-(dihydrolipoyl)lysine + NAD+ ⇌ Enzyme N6-(lipoyl)lysine + NADH + H+ in the system. enzyme N6-(dihydrolipoyl)lysine:NAD+ oxidoreductase (EC 1.8.1.4), encoded by TD01GL001060 or TD01GL000554.

Genes: TD01GL001302, TD01GL003014, TD01GL001411, TD01GL001060, TD01GL000554